AGORA2 Bacillus cereus m1550: Glutamate metabolism
Organism: Bacillus cereus m1550
16 reactions and 26 genes.

reaction | equation | compartment | EC | gene rule | PMID
P5CD: 1-pyrroline-5-carboxylate dehydrogenase | 1-Pyrroline-5-carboxylate + 2 H2O + NAD+ → L-glutamate + H+ + NADH | cytosol | 1.5.1.12 | BCERE0011_RS01795 | -
G1PT: ATP:L-glutamate 1-phosphotransferase | ATP + L-glutamate + H+ ⇌ ADP + L-Glutamyl 1-phosphate | cytosol | - | WP_001036350.1 or BCERE0011_RS24645 | -
GLNS: Glutamine Synthetase | ATP + L-glutamate + Ammonium → ADP + L-glutamine + H+ + phosphate | cytosol | 6.3.1.2 | 526969.3.3465_18.peg | -
GLUGT: L-Glutamine:D-glutamyl-peptide 5-glutamyltransferase | D-Glutamyl-peptide + L-glutamine ⇌ 5-L-Glutamyl-D-glutamyl-peptide + Ammonium | cytosol | - | BCERE0011_RS19800 or WP_000635337.1 | -
GLUN: glutaminase | L-glutamine + H2O → L-glutamate + Ammonium | cytosol | 1.4.1.13, 1.4.7.1, 3.5.1.2, 3.5.1.38, 4.3.3.6, 6.3.4.2, 6.3.5.2, 6.3.5.4, 6.3.5.5 | 526969.3.2888.peg or 526969.3.74.peg | -
GLUDC: Glutamate Decarboxylase | L-glutamate + H+ → 4-Aminobutanoate + CO2 | cytosol | 4.1.1.15 | BCERE0011_RS19805 or WP_000084899.1 | -
ABTA: 4-aminobutyrate transaminase | 4-Aminobutanoate + 2-Oxoglutarate → L-glutamate + Succinic semialdehyde | cytosol | 2.6.1.19 | BCERE0011_RS01720 | -
GLUDxi: glutamate dehydrogenase (NAD) | L-glutamate + H2O + NAD+ → 2-Oxoglutarate + H+ + NADH + Ammonium | cytosol | 1.4.1.4 | 526969.3.1234_6.peg | -
ALATA_D: D-alanine transaminase | 2-Oxoglutarate + D-alanine ⇌ D-Glutamate + Pyruvate | cytosol | 2.6.1.21 | (BCERE0011_RS25140 or BCERE0011_RS10555) or (WP_000312922.1 or WP_000643832.1) | -
GLUHL: D-Glutamate hydro-lyase (cyclizing) | D-Glutamate ⇌ 5-Oxo-D-proline + H2O | cytosol | - | WP_000621705.1 or BCERE0011_RS21315 | -
GLUOOR: D-Glutamate(D-aspartate):oxygen oxidoreductase (deaminating) | D-Glutamate + H2O + O2 → 2-Oxoglutarate + Hydrogen peroxide + Ammonium | cytosol | - | WP_001215265.1 | -
GLUDy: glutamate dehydrogenase (NADP) | L-glutamate + H2O + NADP+ ⇌ 2-Oxoglutarate + H+ + NADPH + Ammonium | cytosol | 1.4.1.4 | 526969.3.1234_2.peg | -
GLUOX: L-Glutamate:NADP+ oxidoreductase (transaminating) | 2 L-glutamate + NADP+ ⇌ 2-Oxoglutarate + L-glutamine + H+ + NADPH | cytosol | 1.4.1.13 | unknown gene and (BCERE0011_RS12945 or BCERE0011_RS13480 or BCERE0011_RS02330) | -
GLUSx: glutamate synthase (NADH2) | 2-Oxoglutarate + L-glutamine + H+ + NADH → 2 L-glutamate + NAD+ | cytosol | 1.4.1.13 | 526969.3.104_1.peg | -
GLUR: glutamate racemase | D-Glutamate ⇌ L-glutamate | cytosol | 5.1.1.3 | 526969.3.4268.peg or 526969.3.472.peg | -
PUTA3: 1-pyrroline-5-carboxylate dehydrogenase | L-Glutamate 5-semialdehyde + H2O + NAD+ → L-glutamate + 2 H+ + NADH | cytosol | 1.5.1.12 | BCERE0011_RS01795 | -

Genes: BCERE0011_RS01720, BCERE0011_RS25140, BCERE0011_RS10555, WP_000312922.1, WP_000643832.1, WP_001036350.1, BCERE0011_RS24645, 526969.3.3465_18.peg, BCERE0011_RS19805, WP_000084899.1, 526969.3.1234_6.peg, 526969.3.1234_2.peg, BCERE0011_RS19800, WP_000635337.1, WP_000621705.1, BCERE0011_RS21315, 526969.3.2888.peg, 526969.3.74.peg, WP_001215265.1, BCERE0011_RS12945, BCERE0011_RS13480, BCERE0011_RS02330, 526969.3.4268.peg, 526969.3.472.peg, 526969.3.104_1.peg, BCERE0011_RS01795